Chlorocyclohexane and chlorobenzene degradation in Cupriavidus necator H16
Subsystem of iCN1361 (SBRCNottingham/CnecatorGSM), a genome-scale metabolic model of Cupriavidus necator H16. It holds 3 reactions and 2 genes.
The model file names no subsystems; reactions are grouped by the subsystem or pathway that their identifiers have in BiGG, VMH, KEGG or MetaCyc, so a group may be only a fragment of its pathway.

reaction | equation | compartment | EC | gene rule | PMID
R_CARBOXYMETHYLENEBUTENOLIDASE_RXN: CARBOXYMETHYLENEBUTENOLIDASE-RXN | cis-dienelactone + H2O → 2-maleylacetate + H+ | cytosol | 3.1.1.45 | h16_B1475 [H16_B1475] | -
R_DHLBXANAU_RXN: DHLBXANAU-RXN | 2-chloroacetate + H2O → chloride + glycolate + H+ | cytosol | 3.8.1.3 | h16_A0209 [H16_A0209] | -
R_RXN_9868: RXN-9868 | trans-dienelactone + H2O → 2-maleylacetate + H+ | cytosol | 3.1.1.45 | h16_B1475 [H16_B1475] | -

Genes: h16_B1475, h16_A0209